One subsystem of KBase model GCF_000759475.1, a genome-scale metabolic model of Pantoea rwandensis: 15 reactions and 19 genes.
The model file names no subsystems; reactions are grouped by the subsystem or pathway that their identifiers have in BiGG, VMH, KEGG or MetaCyc, so a group may be only a fragment of its pathway.

1. D-arabinitol:NAD 4-oxidoreductase, EC 1.1.1.11
   NAD + D-Lyxitol <-> NADH + H+ + D-Lyxulose  (cytosol)
   Genes: LH22_RS08655

2. ATP:D-xylulose 5-phosphotransferase, EC 2.7.1.17
   ATP + D-Lyxulose <-> ADP + H+ + D-Xylulose5-phosphate  (cytosol)
   Genes: LH22_RS08660 and LH22_RS02000

3. L-ribulose-5-phosphate 4-epimerase, EC 5.1.3.4
   L-ribulose-5-phosphate <-> D-Xylulose5-phosphate  (cytosol)
   Genes: LH22_RS11625

4. L-Arabinose aldose-ketose-isomerase, EC 5.3.1.4
   L-Arabinose <-> L-Ribulose  (cytosol)
   Genes: LH22_RS13165

5. ATP:L-ribulose 5-phosphotransferase, EC 2.7.1.16
   ATP + L-Ribulose <-> ADP + H+ + L-ribulose-5-phosphate  (cytosol)
   Genes: LH22_RS13160

6. UTP:alpha-D-glucose-1-phosphate uridylyltransferase, EC 2.7.7.9
   UTP + Glucose-1-phosphate <-> PPi + UDP-glucose  (cytosol)
   Genes: LH22_RS09400 and LH22_RS11380

7. D-Galacturonate aldose-ketose-isomerase, EC 5.3.1.12
   D-Galacturonate <-> D-Tagaturonate  (cytosol)
   Genes: LH22_RS04855 and LH22_RS12815

8. D-Altronate:NAD+ 3-oxidoreductase, EC 1.1.1.58
   NAD + D-Altronate <-> NADH + H+ + D-Tagaturonate  (cytosol)
   Genes: LH22_RS04860

9. ATP:L-xylulose 1-phosphotransferase, EC 2.7.1.5
   ATP + L-Lyxulose <-> ADP + H+ + L-Xylulose 1-phosphate  (cytosol)
   Genes: LH22_RS12170

10. D-altronate hydro-lyase (2-dehydro-3-deoxy-D-gluconate-forming), EC 4.2.1.7
   D-Altronate -> H2O + 2-keto-3-deoxygluconate  (cytosol)
   Genes: LH22_RS04865

11. D-Mannonate:NAD+ 5-oxidoreductase, EC 1.1.1.57
   NAD + D-Mannonate <-> NADH + H+ + D-Fructuronate  (cytosol)
   Genes: LH22_RS09205 and LH22_RS12810

12. D-glucuronate aldose-ketose-isomerase, EC 5.3.1.12
   Glucuronate <-> D-Fructuronate  (cytosol)
   Genes: LH22_RS12815 and LH22_RS04855

13. D-mannonate hydro-lyase, EC 4.2.1.8
   D-Mannonate -> H2O + 2-keto-3-deoxygluconate  (cytosol)
   Genes: LH22_RS12805 and LH22_RS05810

14. Ribitol:NAD+ 2-oxidoreductase, EC 1.1.1.56
   NAD + Ribitol <-> NADH + H+ + D-Ribulose  (cytosol)
   Genes: LH22_RS03455

15. ATP:D-ribulose 5-phosphotransferase, EC 2.7.1.16, 2.7.1.47
   ATP + D-Ribulose <-> ADP + H+ + D-Ribulose5-phosphate  (cytosol)
   Genes: LH22_RS13160 or LH22_RS03450

Subsystem: Pentose and glucuronate interconversions